Reactions with no subsystem in Homo sapiens (part 10 of 12)
Subsystem of Generic genome-scale metabolic model of Homo sapiens (vttresearch/Comp2GPR), a genome-scale metabolic model of Homo sapiens. It holds 1522 reactions and 1065 genes.

reaction | equation | compartment | EC | gene rule | PMID
MAR05276: plasminogen phosphorylation | 809 ATP + 1618 H2O + plasminogen -> 809 ADP + 37 alanine + 42 arginine + 40 asparagine + 36 aspartate + 48 cysteine + 56 glutamate + 31 glutamine + 62 glycine + 810 H+ + 24 histidine + 22 isoleucine + 48 leucine + 49 lysine + 11 methionine + 21 phenylalanine + 809 Pi + 69 proline + 56 serine + 61 threonine + 19 tryptophan + 30 tyrosine + 48 valine | lysosome | - | CTSA or CTSG or LGMN or CTSZ or CTSH or CTSC or CTSD or CTSL or CTSV or CTSK or CTSS or CTSB or TPP1 or CTSW or CTSF or CTSE or CTSO | -
MAR05278: prothrombin phosphorylation | 621 ATP + 1242 H2O + prothrombin -> 621 ADP + 42 alanine + 44 arginine + 25 asparagine + 35 aspartate + 26 cysteine + 51 glutamate + 26 glutamine + 49 glycine + 634 H+ + 13 histidine + 22 isoleucine + 51 leucine + 29 lysine + 9 methionine + 21 phenylalanine + 621 Pi + 33 proline + 38 serine + 36 threonine + 14 tryptophan + 21 tyrosine + 37 valine | lysosome | - | CTSA or CTSG or LGMN or CTSZ or CTSH or CTSC or CTSD or CTSL or CTSV or CTSK or CTSS or CTSB or TPP1 or CTSW or CTSF or CTSE or CTSO | -
MAR05280: [apotransferin] phosphorylation | MAM00186l + 697 ATP + 1394 H2O -> 697 ADP + 61 alanine + 27 arginine + 34 asparagine + 45 aspartate + 40 cysteine + 42 glutamate + 17 glutamine + 52 glycine + 699 H+ + 19 histidine + 15 isoleucine + 65 leucine + 58 lysine + 10 methionine + 28 phenylalanine + 697 Pi + 32 proline + 41 serine + 30 threonine + 8 tryptophan + 26 tyrosine + 48 valine | lysosome | - | CTSA or CTSG or LGMN or CTSZ or CTSH or CTSC or CTSD or CTSL or CTSV or CTSK or CTSS or CTSB or TPP1 or CTSW or CTSF or CTSE or CTSO | -
MAR05285: STAR phosphorylation | 284 ATP + 568 H2O + STAR -> 284 ADP + 21 alanine + 20 arginine + 11 asparagine + 10 aspartate + 5 cysteine + 22 glutamate + 17 glutamine + 21 glycine + 277 H+ + 6 histidine + 10 isoleucine + 31 leucine + 19 lysine + 12 methionine + 6 phenylalanine + 284 Pi + 12 proline + 20 serine + 12 threonine + 5 tryptophan + 4 tyrosine + 21 valine | lysosome | - | CTSA or CTSG or LGMN or CTSZ or CTSH or CTSC or CTSD or CTSL or CTSV or CTSK or CTSS or CTSB or TPP1 or CTSW or CTSF or CTSE or CTSO | -
MAR05287: apocytochrome-C phosphorylation | apocytochrome-C + 324 ATP + 648 H2O -> 324 ADP + 38 alanine + 23 arginine + 5 asparagine + 14 aspartate + 6 cysteine + 15 glutamate + 7 glutamine + 28 glycine + 316 H+ + 10 histidine + 6 isoleucine + 37 leucine + 14 lysine + 14 methionine + 10 phenylalanine + 324 Pi + 26 proline + 25 serine + 10 threonine + 3 tryptophan + 14 tyrosine + 20 valine | lysosome | - | CTSA or CTSG or LGMN or CTSZ or CTSH or CTSC or CTSD or CTSL or CTSV or CTSK or CTSS or CTSB or TPP1 or CTSW or CTSF or CTSE or CTSO | -
MAR05291: LPL phosphorylation | 474 ATP + 948 H2O + LPL -> 474 ADP + 34 alanine + 22 arginine + 20 asparagine + 22 aspartate + 10 cysteine + 31 glutamate + 13 glutamine + 32 glycine + 470 H+ + 16 histidine + 25 isoleucine + 38 leucine + 35 lysine + 7 methionine + 21 phenylalanine + 474 Pi + 20 proline + 43 serine + 25 threonine + 9 tryptophan + 17 tyrosine + 35 valine | lysosome | - | - | -
MAR05399: amylo-alpha-1, 6-glucosidase, 4-alpha-glucanotransferase (glycogenin G4G4) | glycogenin G4G4 -> glycogenin G7G1 | cytosol | 2.4.1.25 | AGL | 12133002, 4475632, 5810070
MAR05400: amylo-alpha-1, 6-glucosidase, 4-alpha-glucanotransferase (glycogenin G7G1) | glycogenin G7G1 + H2O -> glucose + glycogenin G7 | cytosol | 3.2.1.33 | AGL | 12133002, 4475632, 5810070
MAR05401: glycogen phosphorylase (glycogenin G7) | glycogenin G7 + 7 Pi -> 7 glucose-1-phosphate + glycogenin | cytosol | 2.4.1.1 | PYGM or PYGL or PYGB | 12133002, 4475632, 5810070
MAR05288: very-long-chain (3R)-3-hydroxyacyl-CoA dehydratase (glycogenin) | 349 ATP + glycogenin + 698 H2O -> 349 ADP + 22 alanine + 12 arginine + 12 asparagine + 26 aspartate + 6 cysteine + 15 glutamate + 14 glutamine + 18 glycine + 360 H+ + 9 histidine + 12 isoleucine + 39 leucine + 18 lysine + 8 methionine + 20 phenylalanine + 349 Pi + 15 proline + 31 serine + 25 threonine + 7 tryptophan + 13 tyrosine + 28 valine | cytosol | 4.2.1.134 | - | 10395894, 10721716, 15489334, 8602861, 8661012
MAR07621: [protein] to [protein]-L-arginine conversion | [protein] + arginine -> [protein]-L-arginine + H2O | cytosol | - | - | -
MAR07622: Protein arginine iminohydrolase | [protein]-L-arginine + H2O -> [protein]-L-citrulline + NH4+ | cytosol | 3.5.3.15 | PADI2 or PADI3 or PADI1 or PADI4 or PADI6 | -
MAR09735: [protein]-L-citrulline hydrolysis | [protein]-L-citrulline + H2O -> [protein] + citrulline | cytosol | - | - | -
MAR09541: L-arginyl-tRNA(Arg):protein arginyltransferase | H+ + L-arginyl-protein + tRNA(arg) <-> [protein] + L-arginyl-tRNA(arg) | cytosol | 2.3.2.8 | ATE1 | -
MAR05151: albumin (glycyl-tRNA(gly)) | 1827 ATP + 13 glycyl-tRNA(gly) + 1828 H2O + 63 L-alanyl-tRNA(ala) + 27 L-arginyl-tRNA(arg) + 17 L-asparaginyl-tRNA(asn) + 36 L-aspartyl-tRNA(asp) + 35 L-cysteinyl-tRNA(cys) + 20 L-glutaminyl-tRNA(gln) + 62 L-glutamyl-tRNA(glu) + 16 L-histidyl-tRNA(his) + 9 L-isoleucyl-tRNA(ile) + 64 L-leucyl-tRNA(leu) + 60 L-lysyl-tRNA(lys) + 7 L-methionyl-tRNA(met) + 35 L-phenylalanyl-tRNA(phe) + 24 L-prolyl-tRNA(pro) + 28 L-seryl-tRNA(ser) + 29 L-threonyl-tRNA(thr) + 2 L-tryptophanyl-tRNA(trp) + 19 L-tyrosyl-tRNA(tyr) + 43 L-valyl-tRNA(val) -> 1827 ADP + albumin + 2425 H+ + 1827 Pi + 63 tRNA(ala) + 27 tRNA(arg) + 17 tRNA(asn) + 36 tRNA(asp) + 35 tRNA(cys) + 20 tRNA(gln) + 62 tRNA(glu) + 13 tRNA(gly) + 16 tRNA(his) + 9 tRNA(ile) + 64 tRNA(leu) + 60 tRNA(lys) + 7 tRNA(met) + 35 tRNA(phe) + 24 tRNA(pro) + 28 tRNA(ser) + 29 tRNA(thr) + 2 tRNA(trp) + 19 tRNA(tyr) + 43 tRNA(val) | cytosol | - | ALB | -
MAR05258: albumin (albumin) | albumin + 608 ATP + 1216 H2O -> 608 ADP + 63 alanine + 27 arginine + 17 asparagine + 36 aspartate + 35 cysteine + 62 glutamate + 20 glutamine + 13 glycine + 619 H+ + 16 histidine + 9 isoleucine + 64 leucine + 60 lysine + 7 methionine + 35 phenylalanine + 608 Pi + 24 proline + 28 serine + 29 threonine + 2 tryptophan + 19 tyrosine + 43 valine | cytosol | - | ALB | -
MAR05152: serpin (glycyl-tRNA(gly)) | 1269 ATP + 16 glycyl-tRNA(gly) + 1270 H2O + 34 L-alanyl-tRNA(ala) + 16 L-arginyl-tRNA(arg) + 19 L-asparaginyl-tRNA(asn) + 25 L-aspartyl-tRNA(asp) + 3 L-cysteinyl-tRNA(cys) + 17 L-glutaminyl-tRNA(gln) + 29 L-glutamyl-tRNA(glu) + 9 L-histidyl-tRNA(his) + 20 L-isoleucyl-tRNA(ile) + 59 L-leucyl-tRNA(leu) + 26 L-lysyl-tRNA(lys) + 14 L-methionyl-tRNA(met) + 25 L-phenylalanyl-tRNA(phe) + 16 L-prolyl-tRNA(pro) + 30 L-seryl-tRNA(ser) + 29 L-threonyl-tRNA(thr) + 3 L-tryptophanyl-tRNA(trp) + 9 L-tyrosyl-tRNA(tyr) + 24 L-valyl-tRNA(val) -> 1269 ADP + antichymotrypsin + 1680 H+ + 1269 Pi + 34 tRNA(ala) + 16 tRNA(arg) + 19 tRNA(asn) + 25 tRNA(asp) + 3 tRNA(cys) + 17 tRNA(gln) + 29 tRNA(glu) + 16 tRNA(gly) + 9 tRNA(his) + 20 tRNA(ile) + 59 tRNA(leu) + 26 tRNA(lys) + 14 tRNA(met) + 25 tRNA(phe) + 16 tRNA(pro) + 30 tRNA(ser) + 29 tRNA(thr) + 3 tRNA(trp) + 9 tRNA(tyr) + 24 tRNA(val) | cytosol | - | SERPINA3 | -
MAR05260: antichymotrypsin phosphorylation | antichymotrypsin + 422 ATP + 844 H2O -> 422 ADP + 34 alanine + 16 arginine + 19 asparagine + 25 aspartate + 3 cysteine + 29 glutamate + 17 glutamine + 16 glycine + 434 H+ + 9 histidine + 20 isoleucine + 59 leucine + 26 lysine + 14 methionine + 25 phenylalanine + 422 Pi + 16 proline + 30 serine + 29 threonine + 3 tryptophan + 9 tyrosine + 24 valine | cytosol | - | - | -
MAR05153: serpin (glycyl-tRNA(gly)) | 1254 ATP + 24 glycyl-tRNA(gly) + 1255 H2O + 26 L-alanyl-tRNA(ala) + 7 L-arginyl-tRNA(arg) + 19 L-asparaginyl-tRNA(asn) + 24 L-aspartyl-tRNA(asp) + 3 L-cysteinyl-tRNA(cys) + 18 L-glutaminyl-tRNA(gln) + 32 L-glutamyl-tRNA(glu) + 13 L-histidyl-tRNA(his) + 20 L-isoleucyl-tRNA(ile) + 51 L-leucyl-tRNA(leu) + 34 L-lysyl-tRNA(lys) + 10 L-methionyl-tRNA(met) + 27 L-phenylalanyl-tRNA(phe) + 19 L-prolyl-tRNA(pro) + 25 L-seryl-tRNA(ser) + 30 L-threonyl-tRNA(thr) + 3 L-tryptophanyl-tRNA(trp) + 6 L-tyrosyl-tRNA(tyr) + 27 L-valyl-tRNA(val) -> 1254 ADP + antitrypsin + 1657 H+ + 1254 Pi + 26 tRNA(ala) + 7 tRNA(arg) + 19 tRNA(asn) + 24 tRNA(asp) + 3 tRNA(cys) + 18 tRNA(gln) + 32 tRNA(glu) + 24 tRNA(gly) + 13 tRNA(his) + 20 tRNA(ile) + 51 tRNA(leu) + 34 tRNA(lys) + 10 tRNA(met) + 27 tRNA(phe) + 19 tRNA(pro) + 25 tRNA(ser) + 30 tRNA(thr) + 3 tRNA(trp) + 6 tRNA(tyr) + 27 tRNA(val) | cytosol | - | SERPINA1 | -
MAR05262: antitrypsin phosphorylation | antitrypsin + 417 ATP + 834 H2O -> 417 ADP + 26 alanine + 7 arginine + 19 asparagine + 24 aspartate + 3 cysteine + 32 glutamate + 18 glutamine + 24 glycine + 432 H+ + 13 histidine + 20 isoleucine + 51 leucine + 34 lysine + 10 methionine + 27 phenylalanine + 417 Pi + 19 proline + 25 serine + 30 threonine + 3 tryptophan + 6 tyrosine + 27 valine | cytosol | - | - | -
MAR05154: apolipoprotein B (glycyl-tRNA(gly)) | 13683 ATP + 207 glycyl-tRNA(gly) + 13684 H2O + 275 L-alanyl-tRNA(ala) + 150 L-arginyl-tRNA(arg) + 247 L-asparaginyl-tRNA(asn) + 233 L-aspartyl-tRNA(asp) + 25 L-cysteinyl-tRNA(cys) + 230 L-glutaminyl-tRNA(gln) + 298 L-glutamyl-tRNA(glu) + 115 L-histidyl-tRNA(his) + 285 L-isoleucyl-tRNA(ile) + 533 L-leucyl-tRNA(leu) + 357 L-lysyl-tRNA(lys) + 79 L-methionyl-tRNA(met) + 224 L-phenylalanyl-tRNA(phe) + 171 L-prolyl-tRNA(pro) + 392 L-seryl-tRNA(ser) + 300 L-threonyl-tRNA(thr) + 37 L-tryptophanyl-tRNA(trp) + 151 L-tyrosyl-tRNA(tyr) + 252 L-valyl-tRNA(val) -> 13683 ADP + apoB100 + 18220 H+ + 13683 Pi + 275 tRNA(ala) + 150 tRNA(arg) + 247 tRNA(asn) + 233 tRNA(asp) + 25 tRNA(cys) + 230 tRNA(gln) + 298 tRNA(glu) + 207 tRNA(gly) + 115 tRNA(his) + 285 tRNA(ile) + 533 tRNA(leu) + 357 tRNA(lys) + 79 tRNA(met) + 224 tRNA(phe) + 171 tRNA(pro) + 392 tRNA(ser) + 300 tRNA(thr) + 37 tRNA(trp) + 151 tRNA(tyr) + 252 tRNA(val) | cytosol | - | APOB | -
MAR05264: apoB100 phosphorylation | apoB100 + 4560 ATP + 9120 H2O -> 4560 ADP + 275 alanine + 150 arginine + 247 asparagine + 233 aspartate + 25 cysteine + 298 glutamate + 230 glutamine + 207 glycine + 4584 H+ + 115 histidine + 285 isoleucine + 533 leucine + 357 lysine + 79 methionine + 224 phenylalanine + 4560 Pi + 171 proline + 392 serine + 300 threonine + 37 tryptophan + 151 tyrosine + 252 valine | cytosol | - | - | -
MAR05155: glycyl-tRNA(gly) phosphorylation | 372 ATP + 6 glycyl-tRNA(gly) + 373 H2O + 11 L-alanyl-tRNA(ala) + 9 L-arginyl-tRNA(arg) + L-asparaginyl-tRNA(asn) + 8 L-aspartyl-tRNA(asp) + 2 L-cysteinyl-tRNA(cys) + 7 L-glutaminyl-tRNA(gln) + 5 L-glutamyl-tRNA(glu) + L-histidyl-tRNA(his) + 4 L-isoleucyl-tRNA(ile) + 20 L-leucyl-tRNA(leu) + 4 L-lysyl-tRNA(lys) + 5 L-methionyl-tRNA(met) + 3 L-phenylalanyl-tRNA(phe) + 9 L-prolyl-tRNA(pro) + 8 L-seryl-tRNA(ser) + 6 L-threonyl-tRNA(thr) + 4 L-tyrosyl-tRNA(tyr) + 11 L-valyl-tRNA(val) -> 372 ADP + apo-[ACP] + 496 H+ + 372 Pi + 11 tRNA(ala) + 9 tRNA(arg) + tRNA(asn) + 8 tRNA(asp) + 2 tRNA(cys) + 7 tRNA(gln) + 5 tRNA(glu) + 6 tRNA(gly) + tRNA(his) + 4 tRNA(ile) + 20 tRNA(leu) + 4 tRNA(lys) + 5 tRNA(met) + 3 tRNA(phe) + 9 tRNA(pro) + 8 tRNA(ser) + 6 tRNA(thr) + 4 tRNA(tyr) + 11 tRNA(val) | cytosol | - | - | -
MAR05266: apo-[ACP] phosphorylation | apo-[ACP] + 123 ATP + 246 H2O -> 123 ADP + 11 alanine + 9 arginine + asparagine + 8 aspartate + 2 cysteine + 5 glutamate + 7 glutamine + 6 glycine + 123 H+ + histidine + 4 isoleucine + 20 leucine + 4 lysine + 5 methionine + 3 phenylalanine + 123 Pi + 9 proline + 8 serine + 6 threonine + 4 tyrosine + 11 valine | cytosol | - | - | -
MAR05156: glycyl-tRNA(gly) phosphorylation | 261 ATP + 3 glycyl-tRNA(gly) + 262 H2O + 3 L-alanyl-tRNA(ala) + L-arginyl-tRNA(arg) + L-asparaginyl-tRNA(asn) + 13 L-aspartyl-tRNA(asp) + L-cysteinyl-tRNA(cys) + 3 L-glutaminyl-tRNA(gln) + 9 L-glutamyl-tRNA(glu) + L-histidyl-tRNA(his) + 8 L-isoleucyl-tRNA(ile) + 10 L-leucyl-tRNA(leu) + 7 L-lysyl-tRNA(lys) + 5 L-methionyl-tRNA(met) + 3 L-phenylalanyl-tRNA(phe) + 5 L-prolyl-tRNA(pro) + 3 L-seryl-tRNA(ser) + L-threonyl-tRNA(thr) + 4 L-tyrosyl-tRNA(tyr) + 6 L-valyl-tRNA(val) -> 261 ADP + 334 H+ + mitoApo-[ACP] + 261 Pi + 3 tRNA(ala) + tRNA(arg) + tRNA(asn) + 13 tRNA(asp) + tRNA(cys) + 3 tRNA(gln) + 9 tRNA(glu) + 3 tRNA(gly) + tRNA(his) + 8 tRNA(ile) + 10 tRNA(leu) + 7 tRNA(lys) + 5 tRNA(met) + 3 tRNA(phe) + 5 tRNA(pro) + 3 tRNA(ser) + tRNA(thr) + 4 tRNA(tyr) + 6 tRNA(val) | cytosol | - | - | -
MAR05157: apolipoprotein C1 (glycyl-tRNA(gly)) | 249 ATP + 3 glycyl-tRNA(gly) + 250 H2O + 5 L-alanyl-tRNA(ala) + 4 L-arginyl-tRNA(arg) + L-asparaginyl-tRNA(asn) + 4 L-aspartyl-tRNA(asp) + 3 L-glutaminyl-tRNA(gln) + 8 L-glutamyl-tRNA(glu) + 4 L-isoleucyl-tRNA(ile) + 12 L-leucyl-tRNA(leu) + 9 L-lysyl-tRNA(lys) + 2 L-methionyl-tRNA(met) + 4 L-phenylalanyl-tRNA(phe) + 4 L-prolyl-tRNA(pro) + 9 L-seryl-tRNA(ser) + 3 L-threonyl-tRNA(thr) + L-tryptophanyl-tRNA(trp) + 7 L-valyl-tRNA(val) -> 249 ADP + apoC1 + 333 H+ + 249 Pi + 5 tRNA(ala) + 4 tRNA(arg) + tRNA(asn) + 4 tRNA(asp) + 3 tRNA(gln) + 8 tRNA(glu) + 3 tRNA(gly) + 4 tRNA(ile) + 12 tRNA(leu) + 9 tRNA(lys) + 2 tRNA(met) + 4 tRNA(phe) + 4 tRNA(pro) + 9 tRNA(ser) + 3 tRNA(thr) + tRNA(trp) + 7 tRNA(val) | cytosol | - | APOC1 | -
MAR05268: apoC1 phosphorylation | apoC1 + 82 ATP + 164 H2O -> 82 ADP + 5 alanine + 4 arginine + asparagine + 4 aspartate + 8 glutamate + 3 glutamine + 3 glycine + 81 H+ + 4 isoleucine + 12 leucine + 9 lysine + 2 methionine + 4 phenylalanine + 82 Pi + 4 proline + 9 serine + 3 threonine + tryptophan + 7 valine | cytosol | - | - | -
MAR05158: apolipoprotein C2 (glycyl-tRNA(gly)) | 303 ATP + 5 glycyl-tRNA(gly) + 304 H2O + 7 L-alanyl-tRNA(ala) + 2 L-arginyl-tRNA(arg) + L-asparaginyl-tRNA(asn) + 4 L-aspartyl-tRNA(asp) + 8 L-glutaminyl-tRNA(gln) + 8 L-glutamyl-tRNA(glu) + L-isoleucyl-tRNA(ile) + 15 L-leucyl-tRNA(leu) + 6 L-lysyl-tRNA(lys) + 3 L-methionyl-tRNA(met) + 4 L-phenylalanyl-tRNA(phe) + 5 L-prolyl-tRNA(pro) + 9 L-seryl-tRNA(ser) + 10 L-threonyl-tRNA(thr) + L-tryptophanyl-tRNA(trp) + 5 L-tyrosyl-tRNA(tyr) + 7 L-valyl-tRNA(val) -> 303 ADP + apoC2 + 400 H+ + 303 Pi + 7 tRNA(ala) + 2 tRNA(arg) + tRNA(asn) + 4 tRNA(asp) + 8 tRNA(gln) + 8 tRNA(glu) + 5 tRNA(gly) + tRNA(ile) + 15 tRNA(leu) + 6 tRNA(lys) + 3 tRNA(met) + 4 tRNA(phe) + 5 tRNA(pro) + 9 tRNA(ser) + 10 tRNA(thr) + tRNA(trp) + 5 tRNA(tyr) + 7 tRNA(val) | cytosol | - | APOC2 | -
MAR05269: apoC2 phosphorylation | apoC2 + 100 ATP + 200 H2O -> 100 ADP + 7 alanine + 2 arginine + asparagine + 4 aspartate + 8 glutamate + 8 glutamine + 5 glycine + 104 H+ + isoleucine + 15 leucine + 6 lysine + 3 methionine + 4 phenylalanine + 100 Pi + 5 proline + 9 serine + 10 threonine + tryptophan + 5 tyrosine + 7 valine | cytosol | - | - | -
MAR05159: apolipoprotein C3 (glycyl-tRNA(gly)) | 297 ATP + 3 glycyl-tRNA(gly) + 298 H2O + 15 L-alanyl-tRNA(ala) + 4 L-arginyl-tRNA(arg) + 7 L-aspartyl-tRNA(asp) + 6 L-glutaminyl-tRNA(gln) + 5 L-glutamyl-tRNA(glu) + L-histidyl-tRNA(his) + 11 L-leucyl-tRNA(leu) + 6 L-lysyl-tRNA(lys) + 3 L-methionyl-tRNA(met) + 4 L-phenylalanyl-tRNA(phe) + 3 L-prolyl-tRNA(pro) + 12 L-seryl-tRNA(ser) + 5 L-threonyl-tRNA(thr) + 3 L-tryptophanyl-tRNA(trp) + 2 L-tyrosyl-tRNA(tyr) + 9 L-valyl-tRNA(val) -> 297 ADP + apoC3 + 394 H+ + 297 Pi + 15 tRNA(ala) + 4 tRNA(arg) + 7 tRNA(asp) + 6 tRNA(gln) + 5 tRNA(glu) + 3 tRNA(gly) + tRNA(his) + 11 tRNA(leu) + 6 tRNA(lys) + 3 tRNA(met) + 4 tRNA(phe) + 3 tRNA(pro) + 12 tRNA(ser) + 5 tRNA(thr) + 3 tRNA(trp) + 2 tRNA(tyr) + 9 tRNA(val) | cytosol | - | APOC3 | -
MAR05270: apoC3 phosphorylation | apoC3 + 98 ATP + 196 H2O -> 98 ADP + 15 alanine + 4 arginine + 7 aspartate + 5 glutamate + 6 glutamine + 3 glycine + 100 H+ + histidine + 11 leucine + 6 lysine + 3 methionine + 4 phenylalanine + 98 Pi + 3 proline + 12 serine + 5 threonine + 3 tryptophan + 2 tyrosine + 9 valine | cytosol | - | - | -
MAR05160: fibrinogen alpha chain (glycyl-tRNA(gly)) | 8022 ATP + 262 glycyl-tRNA(gly) + 8023 H2O + 134 L-alanyl-tRNA(ala) + 134 L-arginyl-tRNA(arg) + 138 L-asparaginyl-tRNA(asn) + 176 L-aspartyl-tRNA(asp) + 48 L-cysteinyl-tRNA(cys) + 110 L-glutaminyl-tRNA(gln) + 186 L-glutamyl-tRNA(glu) + 62 L-histidyl-tRNA(his) + 104 L-isoleucyl-tRNA(ile) + 166 L-leucyl-tRNA(leu) + 154 L-lysyl-tRNA(lys) + 48 L-methionyl-tRNA(met) + 98 L-phenylalanyl-tRNA(phe) + 114 L-prolyl-tRNA(pro) + 278 L-seryl-tRNA(ser) + 182 L-threonyl-tRNA(thr) + 60 L-tryptophanyl-tRNA(trp) + 98 L-tyrosyl-tRNA(tyr) + 122 L-valyl-tRNA(val) -> 8022 ADP + fibrinogen + 10622 H+ + 8022 Pi + 134 tRNA(ala) + 134 tRNA(arg) + 138 tRNA(asn) + 176 tRNA(asp) + 48 tRNA(cys) + 110 tRNA(gln) + 186 tRNA(glu) + 262 tRNA(gly) + 62 tRNA(his) + 104 tRNA(ile) + 166 tRNA(leu) + 154 tRNA(lys) + 48 tRNA(met) + 98 tRNA(phe) + 114 tRNA(pro) + 278 tRNA(ser) + 182 tRNA(thr) + 60 tRNA(trp) + 98 tRNA(tyr) + 122 tRNA(val) | cytosol | - | FGA | -
MAR05271: fibrinogen phosphorylation | 2673 ATP + fibrinogen + 5346 H2O -> 2673 ADP + 134 alanine + 134 arginine + 138 asparagine + 176 aspartate + 48 cysteine + 186 glutamate + 110 glutamine + 262 glycine + 2747 H+ + 62 histidine + 104 isoleucine + 166 leucine + 154 lysine + 48 methionine + 98 phenylalanine + 2673 Pi + 114 proline + 278 serine + 182 threonine + 60 tryptophan + 98 tyrosine + 122 valine | cytosol | - | - | -
MAR05161: glycyl-tRNA(gly) phosphorylation | 1218 ATP + 31 glycyl-tRNA(gly) + 1219 H2O + 30 L-alanyl-tRNA(ala) + 9 L-arginyl-tRNA(arg) + 21 L-asparaginyl-tRNA(asn) + 25 L-aspartyl-tRNA(asp) + 12 L-cysteinyl-tRNA(cys) + 17 L-glutaminyl-tRNA(gln) + 25 L-glutamyl-tRNA(glu) + 13 L-histidyl-tRNA(his) + 18 L-isoleucyl-tRNA(ile) + 31 L-leucyl-tRNA(leu) + 35 L-lysyl-tRNA(lys) + 5 L-methionyl-tRNA(met) + 8 L-phenylalanyl-tRNA(phe) + 21 L-prolyl-tRNA(pro) + 18 L-seryl-tRNA(ser) + 22 L-threonyl-tRNA(thr) + 8 L-tryptophanyl-tRNA(trp) + 21 L-tyrosyl-tRNA(tyr) + 36 L-valyl-tRNA(val) -> 1218 ADP + 1618 H+ + haptoglobin + 1218 Pi + 30 tRNA(ala) + 9 tRNA(arg) + 21 tRNA(asn) + 25 tRNA(asp) + 12 tRNA(cys) + 17 tRNA(gln) + 25 tRNA(glu) + 31 tRNA(gly) + 13 tRNA(his) + 18 tRNA(ile) + 31 tRNA(leu) + 35 tRNA(lys) + 5 tRNA(met) + 8 tRNA(phe) + 21 tRNA(pro) + 18 tRNA(ser) + 22 tRNA(thr) + 8 tRNA(trp) + 21 tRNA(tyr) + 36 tRNA(val) | cytosol | - | - | -
MAR05273: haptoglobin phosphorylation | 405 ATP + 810 H2O + haptoglobin -> 405 ADP + 30 alanine + 9 arginine + 21 asparagine + 25 aspartate + 12 cysteine + 25 glutamate + 17 glutamine + 31 glycine + 411 H+ + 13 histidine + 18 isoleucine + 31 leucine + 35 lysine + 5 methionine + 8 phenylalanine + 405 Pi + 21 proline + 18 serine + 22 threonine + 8 tryptophan + 21 tyrosine + 36 valine | cytosol | - | - | -
MAR05162: plasminogen (glycyl-tRNA(gly)) | 2430 ATP + 62 glycyl-tRNA(gly) + 2431 H2O + 37 L-alanyl-tRNA(ala) + 42 L-arginyl-tRNA(arg) + 40 L-asparaginyl-tRNA(asn) + 36 L-aspartyl-tRNA(asp) + 48 L-cysteinyl-tRNA(cys) + 31 L-glutaminyl-tRNA(gln) + 56 L-glutamyl-tRNA(glu) + 24 L-histidyl-tRNA(his) + 22 L-isoleucyl-tRNA(ile) + 48 L-leucyl-tRNA(leu) + 49 L-lysyl-tRNA(lys) + 11 L-methionyl-tRNA(met) + 21 L-phenylalanyl-tRNA(phe) + 69 L-prolyl-tRNA(pro) + 56 L-seryl-tRNA(ser) + 61 L-threonyl-tRNA(thr) + 19 L-tryptophanyl-tRNA(trp) + 30 L-tyrosyl-tRNA(tyr) + 48 L-valyl-tRNA(val) -> 2430 ADP + 3239 H+ + 2430 Pi + plasminogen + 37 tRNA(ala) + 42 tRNA(arg) + 40 tRNA(asn) + 36 tRNA(asp) + 48 tRNA(cys) + 31 tRNA(gln) + 56 tRNA(glu) + 62 tRNA(gly) + 24 tRNA(his) + 22 tRNA(ile) + 48 tRNA(leu) + 49 tRNA(lys) + 11 tRNA(met) + 21 tRNA(phe) + 69 tRNA(pro) + 56 tRNA(ser) + 61 tRNA(thr) + 19 tRNA(trp) + 30 tRNA(tyr) + 48 tRNA(val) | cytosol | 3.4.21.7 | PLG | -
MAR05275: plasminogen phosphorylation | 809 ATP + 1618 H2O + plasminogen -> 809 ADP + 37 alanine + 42 arginine + 40 asparagine + 36 aspartate + 48 cysteine + 56 glutamate + 31 glutamine + 62 glycine + 810 H+ + 24 histidine + 22 isoleucine + 48 leucine + 49 lysine + 11 methionine + 21 phenylalanine + 809 Pi + 69 proline + 56 serine + 61 threonine + 19 tryptophan + 30 tyrosine + 48 valine | cytosol | - | - | -
MAR05163: coagulation factor II, thrombin (glycyl-tRNA(gly)) | 1866 ATP + 49 glycyl-tRNA(gly) + 1867 H2O + 42 L-alanyl-tRNA(ala) + 44 L-arginyl-tRNA(arg) + 25 L-asparaginyl-tRNA(asn) + 35 L-aspartyl-tRNA(asp) + 26 L-cysteinyl-tRNA(cys) + 26 L-glutaminyl-tRNA(gln) + 51 L-glutamyl-tRNA(glu) + 13 L-histidyl-tRNA(his) + 22 L-isoleucyl-tRNA(ile) + 51 L-leucyl-tRNA(leu) + 29 L-lysyl-tRNA(lys) + 9 L-methionyl-tRNA(met) + 21 L-phenylalanyl-tRNA(phe) + 33 L-prolyl-tRNA(pro) + 38 L-seryl-tRNA(ser) + 36 L-threonyl-tRNA(thr) + 14 L-tryptophanyl-tRNA(trp) + 21 L-tyrosyl-tRNA(tyr) + 37 L-valyl-tRNA(val) -> 1866 ADP + 2475 H+ + 1866 Pi + prothrombin + 42 tRNA(ala) + 44 tRNA(arg) + 25 tRNA(asn) + 35 tRNA(asp) + 26 tRNA(cys) + 26 tRNA(gln) + 51 tRNA(glu) + 49 tRNA(gly) + 13 tRNA(his) + 22 tRNA(ile) + 51 tRNA(leu) + 29 tRNA(lys) + 9 tRNA(met) + 21 tRNA(phe) + 33 tRNA(pro) + 38 tRNA(ser) + 36 tRNA(thr) + 14 tRNA(trp) + 21 tRNA(tyr) + 37 tRNA(val) | cytosol | 3.4.21.5 | F2 | -
MAR05277: prothrombin phosphorylation | 621 ATP + 1242 H2O + prothrombin -> 621 ADP + 42 alanine + 44 arginine + 25 asparagine + 35 aspartate + 26 cysteine + 51 glutamate + 26 glutamine + 49 glycine + 634 H+ + 13 histidine + 22 isoleucine + 51 leucine + 29 lysine + 9 methionine + 21 phenylalanine + 621 Pi + 33 proline + 38 serine + 36 threonine + 14 tryptophan + 21 tyrosine + 37 valine | cytosol | - | - | -
MAR05164: transferrin receptor (glycyl-tRNA(gly)) | 2094 ATP + 52 glycyl-tRNA(gly) + 2095 H2O + 61 L-alanyl-tRNA(ala) + 27 L-arginyl-tRNA(arg) + 34 L-asparaginyl-tRNA(asn) + 45 L-aspartyl-tRNA(asp) + 40 L-cysteinyl-tRNA(cys) + 17 L-glutaminyl-tRNA(gln) + 42 L-glutamyl-tRNA(glu) + 19 L-histidyl-tRNA(his) + 15 L-isoleucyl-tRNA(ile) + 65 L-leucyl-tRNA(leu) + 58 L-lysyl-tRNA(lys) + 10 L-methionyl-tRNA(met) + 28 L-phenylalanyl-tRNA(phe) + 32 L-prolyl-tRNA(pro) + 41 L-seryl-tRNA(ser) + 30 L-threonyl-tRNA(thr) + 8 L-tryptophanyl-tRNA(trp) + 26 L-tyrosyl-tRNA(tyr) + 48 L-valyl-tRNA(val) -> MAM00186c + 2094 ADP + 2790 H+ + 2094 Pi + 61 tRNA(ala) + 27 tRNA(arg) + 34 tRNA(asn) + 45 tRNA(asp) + 40 tRNA(cys) + 17 tRNA(gln) + 42 tRNA(glu) + 52 tRNA(gly) + 19 tRNA(his) + 15 tRNA(ile) + 65 tRNA(leu) + 58 tRNA(lys) + 10 tRNA(met) + 28 tRNA(phe) + 32 tRNA(pro) + 41 tRNA(ser) + 30 tRNA(thr) + 8 tRNA(trp) + 26 tRNA(tyr) + 48 tRNA(val) | cytosol | - | TFRC | -
MAR05279: [apotransferin] phosphorylation | MAM00186c + 697 ATP + 1394 H2O -> 697 ADP + 61 alanine + 27 arginine + 34 asparagine + 45 aspartate + 40 cysteine + 42 glutamate + 17 glutamine + 52 glycine + 699 H+ + 19 histidine + 15 isoleucine + 65 leucine + 58 lysine + 10 methionine + 28 phenylalanine + 697 Pi + 32 proline + 41 serine + 30 threonine + 8 tryptophan + 26 tyrosine + 48 valine | cytosol | - | - | -
MAR05165: apolipoprotein E (glycyl-tRNA(gly)) | 951 ATP + 18 glycyl-tRNA(gly) + 952 H2O + 39 L-alanyl-tRNA(ala) + 34 L-arginyl-tRNA(arg) + L-asparaginyl-tRNA(asn) + 11 L-aspartyl-tRNA(asp) + 2 L-cysteinyl-tRNA(cys) + 32 L-glutaminyl-tRNA(gln) + 40 L-glutamyl-tRNA(glu) + 2 L-histidyl-tRNA(his) + 2 L-isoleucyl-tRNA(ile) + 41 L-leucyl-tRNA(leu) + 13 L-lysyl-tRNA(lys) + 8 L-methionyl-tRNA(met) + 4 L-phenylalanyl-tRNA(phe) + 8 L-prolyl-tRNA(pro) + 14 L-seryl-tRNA(ser) + 12 L-threonyl-tRNA(thr) + 8 L-tryptophanyl-tRNA(trp) + 4 L-tyrosyl-tRNA(tyr) + 24 L-valyl-tRNA(val) -> 951 ADP + apoE + 1264 H+ + 951 Pi + 39 tRNA(ala) + 34 tRNA(arg) + tRNA(asn) + 11 tRNA(asp) + 2 tRNA(cys) + 32 tRNA(gln) + 40 tRNA(glu) + 18 tRNA(gly) + 2 tRNA(his) + 2 tRNA(ile) + 41 tRNA(leu) + 13 tRNA(lys) + 8 tRNA(met) + 4 tRNA(phe) + 8 tRNA(pro) + 14 tRNA(ser) + 12 tRNA(thr) + 8 tRNA(trp) + 4 tRNA(tyr) + 24 tRNA(val) | cytosol | - | APOE | -
MAR05281: apoE phosphorylation | apoE + 316 ATP + 632 H2O -> 316 ADP + 39 alanine + 34 arginine + asparagine + 11 aspartate + 2 cysteine + 40 glutamate + 32 glutamine + 18 glycine + 320 H+ + 2 histidine + 2 isoleucine + 41 leucine + 13 lysine + 8 methionine + 4 phenylalanine + 316 Pi + 8 proline + 14 serine + 12 threonine + 8 tryptophan + 4 tyrosine + 24 valine | cytosol | - | - | -
MAR05166: bone morphogenetic protein (glycyl-tRNA(gly)) | 801 ATP + 11 glycyl-tRNA(gly) + 802 H2O + 23 L-alanyl-tRNA(ala) + 17 L-arginyl-tRNA(arg) + 5 L-asparaginyl-tRNA(asn) + 16 L-aspartyl-tRNA(asp) + 19 L-glutaminyl-tRNA(gln) + 30 L-glutamyl-tRNA(glu) + 6 L-histidyl-tRNA(his) + 41 L-leucyl-tRNA(leu) + 22 L-lysyl-tRNA(lys) + 4 L-methionyl-tRNA(met) + 8 L-phenylalanyl-tRNA(phe) + 10 L-prolyl-tRNA(pro) + 16 L-seryl-tRNA(ser) + 12 L-threonyl-tRNA(thr) + 5 L-tryptophanyl-tRNA(trp) + 7 L-tyrosyl-tRNA(tyr) + 15 L-valyl-tRNA(val) -> 801 ADP + apoA1 + 1061 H+ + 801 Pi + 23 tRNA(ala) + 17 tRNA(arg) + 5 tRNA(asn) + 16 tRNA(asp) + 19 tRNA(gln) + 30 tRNA(glu) + 11 tRNA(gly) + 6 tRNA(his) + 41 tRNA(leu) + 22 tRNA(lys) + 4 tRNA(met) + 8 tRNA(phe) + 10 tRNA(pro) + 16 tRNA(ser) + 12 tRNA(thr) + 5 tRNA(trp) + 7 tRNA(tyr) + 15 tRNA(val) | cytosol | 3.4.24.19 | BMP1 | -
MAR05283: apoA1 phosphorylation | apoA1 + 266 ATP + 532 H2O -> 266 ADP + 23 alanine + 17 arginine + 5 asparagine + 16 aspartate + 30 glutamate + 19 glutamine + 11 glycine + 273 H+ + 6 histidine + 41 leucine + 22 lysine + 4 methionine + 8 phenylalanine + 266 Pi + 10 proline + 16 serine + 12 threonine + 5 tryptophan + 7 tyrosine + 15 valine | cytosol | - | - | -
MAR05168: glycyl-tRNA(gly) phosphorylation | 498 ATP + 10 glycyl-tRNA(gly) + 499 H2O + 11 L-alanyl-tRNA(ala) + 9 L-arginyl-tRNA(arg) + 4 L-asparaginyl-tRNA(asn) + 12 L-aspartyl-tRNA(asp) + 3 L-cysteinyl-tRNA(cys) + 10 L-glutaminyl-tRNA(gln) + 6 L-glutamyl-tRNA(glu) + 3 L-histidyl-tRNA(his) + 9 L-isoleucyl-tRNA(ile) + 15 L-leucyl-tRNA(leu) + 11 L-lysyl-tRNA(lys) + 4 L-methionyl-tRNA(met) + 6 L-phenylalanyl-tRNA(phe) + 12 L-prolyl-tRNA(pro) + 8 L-seryl-tRNA(ser) + 12 L-threonyl-tRNA(thr) + 2 L-tryptophanyl-tRNA(trp) + 2 L-tyrosyl-tRNA(tyr) + 17 L-valyl-tRNA(val) -> 498 ADP + 666 H+ + mitothioredoxin + 498 Pi + 11 tRNA(ala) + 9 tRNA(arg) + 4 tRNA(asn) + 12 tRNA(asp) + 3 tRNA(cys) + 10 tRNA(gln) + 6 tRNA(glu) + 10 tRNA(gly) + 3 tRNA(his) + 9 tRNA(ile) + 15 tRNA(leu) + 11 tRNA(lys) + 4 tRNA(met) + 6 tRNA(phe) + 12 tRNA(pro) + 8 tRNA(ser) + 12 tRNA(thr) + 2 tRNA(trp) + 2 tRNA(tyr) + 17 tRNA(val) | cytosol | - | - | 10591208, 12032145, 12080052, 15461802, 15489334, 16195549
MAR09818: mitothioredoxin phosphorylation | 165 ATP + 330 H2O + mitothioredoxin -> 165 ADP + 11 alanine + 9 arginine + 4 asparagine + 12 aspartate + 3 cysteine + 6 glutamate + 10 glutamine + 10 glycine + 163 H+ + 3 histidine + 9 isoleucine + 15 leucine + 11 lysine + 4 methionine + 6 phenylalanine + 165 Pi + 12 proline + 8 serine + 12 threonine + 2 tryptophan + 2 tyrosine + 17 valine | cytosol | - | - | -
MAR05169: glycyl-tRNA(gly) phosphorylation | 855 ATP + 21 glycyl-tRNA(gly) + 856 H2O + 21 L-alanyl-tRNA(ala) + 20 L-arginyl-tRNA(arg) + 11 L-asparaginyl-tRNA(asn) + 10 L-aspartyl-tRNA(asp) + 5 L-cysteinyl-tRNA(cys) + 17 L-glutaminyl-tRNA(gln) + 22 L-glutamyl-tRNA(glu) + 6 L-histidyl-tRNA(his) + 10 L-isoleucyl-tRNA(ile) + 31 L-leucyl-tRNA(leu) + 19 L-lysyl-tRNA(lys) + 12 L-methionyl-tRNA(met) + 6 L-phenylalanyl-tRNA(phe) + 12 L-prolyl-tRNA(pro) + 20 L-seryl-tRNA(ser) + 12 L-threonyl-tRNA(thr) + 5 L-tryptophanyl-tRNA(trp) + 4 L-tyrosyl-tRNA(tyr) + 21 L-valyl-tRNA(val) -> 855 ADP + 1147 H+ + 855 Pi + STAR + 21 tRNA(ala) + 20 tRNA(arg) + 11 tRNA(asn) + 10 tRNA(asp) + 5 tRNA(cys) + 17 tRNA(gln) + 22 tRNA(glu) + 21 tRNA(gly) + 6 tRNA(his) + 10 tRNA(ile) + 31 tRNA(leu) + 19 tRNA(lys) + 12 tRNA(met) + 6 tRNA(phe) + 12 tRNA(pro) + 20 tRNA(ser) + 12 tRNA(thr) + 5 tRNA(trp) + 4 tRNA(tyr) + 21 tRNA(val) | cytosol | - | - | -
MAR01924: StAR related lipid transfer domain containing (cholesterol) | cholesterol + STAR -> cholesterol-STAR | cytosol | - | STARD7 or STARD8 or STARD13 or STAR or STARD9 or STARD4 or STARD5 or STARD6 or STARD10 | 15897605
MAR05170: glycyl-tRNA(gly) phosphorylation | 579 ATP + 13 glycyl-tRNA(gly) + 580 H2O + 10 L-alanyl-tRNA(ala) + 4 L-arginyl-tRNA(arg) + 3 L-asparaginyl-tRNA(asn) + 9 L-aspartyl-tRNA(asp) + 8 L-cysteinyl-tRNA(cys) + 4 L-glutaminyl-tRNA(gln) + 11 L-glutamyl-tRNA(glu) + 3 L-histidyl-tRNA(his) + 12 L-isoleucyl-tRNA(ile) + 28 L-leucyl-tRNA(leu) + 11 L-lysyl-tRNA(lys) + 4 L-methionyl-tRNA(met) + 5 L-phenylalanyl-tRNA(phe) + 19 L-prolyl-tRNA(pro) + 20 L-seryl-tRNA(ser) + 10 L-threonyl-tRNA(thr) + 3 L-tryptophanyl-tRNA(trp) + 4 L-tyrosyl-tRNA(tyr) + 12 L-valyl-tRNA(val) -> 579 ADP + GM2A + 767 H+ + 579 Pi + 10 tRNA(ala) + 4 tRNA(arg) + 3 tRNA(asn) + 9 tRNA(asp) + 8 tRNA(cys) + 4 tRNA(gln) + 11 tRNA(glu) + 13 tRNA(gly) + 3 tRNA(his) + 12 tRNA(ile) + 28 tRNA(leu) + 11 tRNA(lys) + 4 tRNA(met) + 5 tRNA(phe) + 19 tRNA(pro) + 20 tRNA(ser) + 10 tRNA(thr) + 3 tRNA(trp) + 4 tRNA(tyr) + 12 tRNA(val) | cytosol | - | - | -
MAR05171: glycyl-tRNA(gly) phosphorylation | 975 ATP + 28 glycyl-tRNA(gly) + 976 H2O + 38 L-alanyl-tRNA(ala) + 23 L-arginyl-tRNA(arg) + 5 L-asparaginyl-tRNA(asn) + 14 L-aspartyl-tRNA(asp) + 6 L-cysteinyl-tRNA(cys) + 7 L-glutaminyl-tRNA(gln) + 15 L-glutamyl-tRNA(glu) + 10 L-histidyl-tRNA(his) + 6 L-isoleucyl-tRNA(ile) + 37 L-leucyl-tRNA(leu) + 14 L-lysyl-tRNA(lys) + 14 L-methionyl-tRNA(met) + 10 L-phenylalanyl-tRNA(phe) + 26 L-prolyl-tRNA(pro) + 25 L-seryl-tRNA(ser) + 10 L-threonyl-tRNA(thr) + 3 L-tryptophanyl-tRNA(trp) + 14 L-tyrosyl-tRNA(tyr) + 20 L-valyl-tRNA(val) -> 975 ADP + apocytochrome-C + 1308 H+ + 975 Pi + 38 tRNA(ala) + 23 tRNA(arg) + 5 tRNA(asn) + 14 tRNA(asp) + 6 tRNA(cys) + 7 tRNA(gln) + 15 tRNA(glu) + 28 tRNA(gly) + 10 tRNA(his) + 6 tRNA(ile) + 37 tRNA(leu) + 14 tRNA(lys) + 14 tRNA(met) + 10 tRNA(phe) + 26 tRNA(pro) + 25 tRNA(ser) + 10 tRNA(thr) + 3 tRNA(trp) + 14 tRNA(tyr) + 20 tRNA(val) | cytosol | - | - | -
MAR05172: glycyl-tRNA(gly) phosphorylation | 1050 ATP + 18 glycyl-tRNA(gly) + 1051 H2O + 22 L-alanyl-tRNA(ala) + 12 L-arginyl-tRNA(arg) + 12 L-asparaginyl-tRNA(asn) + 26 L-aspartyl-tRNA(asp) + 6 L-cysteinyl-tRNA(cys) + 14 L-glutaminyl-tRNA(gln) + 15 L-glutamyl-tRNA(glu) + 9 L-histidyl-tRNA(his) + 12 L-isoleucyl-tRNA(ile) + 39 L-leucyl-tRNA(leu) + 18 L-lysyl-tRNA(lys) + 8 L-methionyl-tRNA(met) + 20 L-phenylalanyl-tRNA(phe) + 15 L-prolyl-tRNA(pro) + 31 L-seryl-tRNA(ser) + 25 L-threonyl-tRNA(thr) + 7 L-tryptophanyl-tRNA(trp) + 13 L-tyrosyl-tRNA(tyr) + 28 L-valyl-tRNA(val) -> 1050 ADP + glycogenin + 1389 H+ + 1050 Pi + 22 tRNA(ala) + 12 tRNA(arg) + 12 tRNA(asn) + 26 tRNA(asp) + 6 tRNA(cys) + 14 tRNA(gln) + 15 tRNA(glu) + 18 tRNA(gly) + 9 tRNA(his) + 12 tRNA(ile) + 39 tRNA(leu) + 18 tRNA(lys) + 8 tRNA(met) + 20 tRNA(phe) + 15 tRNA(pro) + 31 tRNA(ser) + 25 tRNA(thr) + 7 tRNA(trp) + 13 tRNA(tyr) + 28 tRNA(val) | cytosol | - | - | 10395894, 10721716, 15489334, 8602861, 8661012
MAR05395: UDP-alpha-D-glucose:glycogenin alpha-D-glucosyltransferase | glycogenin + 8 UDP-glucose -> glycogenin G8 + 8 H+ + 8 UDP | cytosol | 2.4.1.186 | GYG2 or GYG1 | 12133002, 4475632, 5810070
MAR05174: glycyl-tRNA(gly) phosphorylation | 1425 ATP + 32 glycyl-tRNA(gly) + 1426 H2O + 34 L-alanyl-tRNA(ala) + 22 L-arginyl-tRNA(arg) + 20 L-asparaginyl-tRNA(asn) + 22 L-aspartyl-tRNA(asp) + 10 L-cysteinyl-tRNA(cys) + 13 L-glutaminyl-tRNA(gln) + 31 L-glutamyl-tRNA(glu) + 16 L-histidyl-tRNA(his) + 25 L-isoleucyl-tRNA(ile) + 38 L-leucyl-tRNA(leu) + 35 L-lysyl-tRNA(lys) + 7 L-methionyl-tRNA(met) + 21 L-phenylalanyl-tRNA(phe) + 20 L-prolyl-tRNA(pro) + 43 L-seryl-tRNA(ser) + 25 L-threonyl-tRNA(thr) + 9 L-tryptophanyl-tRNA(trp) + 17 L-tyrosyl-tRNA(tyr) + 35 L-valyl-tRNA(val) -> 1425 ADP + 1904 H+ + LPL + 1425 Pi + 34 tRNA(ala) + 22 tRNA(arg) + 20 tRNA(asn) + 22 tRNA(asp) + 10 tRNA(cys) + 13 tRNA(gln) + 31 tRNA(glu) + 32 tRNA(gly) + 16 tRNA(his) + 25 tRNA(ile) + 38 tRNA(leu) + 35 tRNA(lys) + 7 tRNA(met) + 21 tRNA(phe) + 20 tRNA(pro) + 43 tRNA(ser) + 25 tRNA(thr) + 9 tRNA(trp) + 17 tRNA(tyr) + 35 tRNA(val) | cytosol | - | - | -
MAR10062: Protein pool for biomass reaction | 0.0721 glycyl-tRNA(gly) + 0.0801 L-alanyl-tRNA(ala) + 0.0512 L-arginyl-tRNA(arg) + 0.0375 L-asparaginyl-tRNA(asn) + 0.0556 L-aspartyl-tRNA(asp) + 0.0183 L-cysteinyl-tRNA(cys) + 0.0428 L-glutaminyl-tRNA(gln) + 0.0783 L-glutamyl-tRNA(glu) + 0.0228 L-histidyl-tRNA(his) + 0.0442 L-isoleucyl-tRNA(ile) + 0.0911 L-leucyl-tRNA(leu) + 0.0719 L-lysyl-tRNA(lys) + 0.0222 L-methionyl-tRNA(met) + 0.0368 L-phenylalanyl-tRNA(phe) + 0.051 L-prolyl-tRNA(pro) + 0.0661 L-seryl-tRNA(ser) + 0.0535 L-threonyl-tRNA(thr) + 0.0098 L-tryptophanyl-tRNA(trp) + 0.0281 L-tyrosyl-tRNA(tyr) + 0.0667 L-valyl-tRNA(val) -> 0.0801 tRNA(ala) + 0.0512 tRNA(arg) + 0.0375 tRNA(asn) + 0.0556 tRNA(asp) + 0.0183 tRNA(cys) + 0.0428 tRNA(gln) + 0.0783 tRNA(glu) + 0.0721 tRNA(gly) + 0.0228 tRNA(his) + 0.0442 tRNA(ile) + 0.0911 tRNA(leu) + 0.0719 tRNA(lys) + 0.0222 tRNA(met) + 0.0368 tRNA(phe) + 0.051 tRNA(pro) + 0.0661 tRNA(ser) + 0.0535 tRNA(thr) + 0.0098 tRNA(trp) + 0.0281 tRNA(tyr) + 0.0667 tRNA(val) + protein pool biomass | cytosol | - | - | -
MAR07623: NAD+:protein-L-arginine ADP-D-ribosyltransferase | [protein]-L-arginine + NAD+ -> [protein]-omega-N-(ADP-D-ribosyl)-L-arginine + H+ + nicotinamide | cytosol | 2.4.2.31 | SIRT6 or ART4 or ART1 or ART3 or ART5 | -
MAR07624: protein-omega-N-(ADP-D-ribosyl)-L-arginine ADP-ribosylhydrolase | [protein]-omega-N-(ADP-D-ribosyl)-L-arginine + H2O -> [protein]-L-arginine + ADP-ribose | cytosol | 3.2.2.19 | ADPRH | -
MAR07625: NAD+:protein-L-arginine ADP-D-ribosyltransferase | [protein]-L-arginine + H2O + NAD+ -> [protein] + H+ + N(omega)-(ADP-D-ribosyl)-L-arginine + nicotinamide | cytosol | 2.4.2.31 | SIRT6 or ART4 or ART1 or ART3 or ART5 | -
MAR07626: Nomega-(ADP-D-ribosyl)-L-arginine ADP-ribosylhydrolase | H2O + N(omega)-(ADP-D-ribosyl)-L-arginine -> ADP-ribose + arginine | cytosol | 3.2.2.19 | ADPRH | -
MAR09487: NAD+:poly(adenosine diphosphate D-ribose)ADP-D-ribosyltransferase | (ADP-D-ribosyl)n+1-acceptor + NAD+ <-> (ADP-D-ribosyl)n-acceptor + H+ + nicotinamide | cytosol | 2.4.2.30 | (TNKS2 and TNKS) or PARP3 or PARP12 or PARP4 or ZC3HAV1 or PARP11 or PARP2 or PARP6 or PARP9 or PARP16 or PARP1 or PARP8 or TIPARP or PARP14 or PARP15 or PARP10 | -
MAR06432: 3-hydroxyacyl-CoA dehydrogenase (13-carboxy-alpha-tocotrienol) | 13-carboxy-alpha-tocotrienol + ATP + CoA + 2 H2O + NAD+ -> 11-carboxy-alpha-tocotrienol + AMP + 2 H+ + NADH + PPi + propanoyl-CoA | mitochondria | 1.1.1.35, 1.3.3.6, 2.3.1.176, 2.3.1.16, 3.1.2.2, 4.2.1.17, 5.1.99.4, 6.2.1.- | ACAA1 or HSD17B10 or HADHA or ACOX3 or ACOT7 or ACOT8 or ACOT2 or ECHS1 or SLC27A1 or HSD17B4 or BAAT or HADHB or HADH or SLC27A2 or SLC27A3 or AASDH or ACOX1 or ACSF2 or SLC27A4 or ACAA2 or ACSF3 or ACOT4 or ACOT1 or AMACR | -
MAR06433: 3-hydroxyacyl-CoA dehydrogenase (11-carboxy-alpha-tocotrienol) | 11-carboxy-alpha-tocotrienol + ATP + CoA + 2 H2O + NAD+ + O2 -> 9-carboxy-alpha-tocotrienol + acetyl-CoA + AMP + 2 H+ + H2O2 + NADH + PPi | mitochondria | 1.1.1.35, 1.3.1.34, 1.3.3.6, 2.3.1.16, 3.1.2.2, 3.1.2.27, 4.2.1.17, 5.1.99.4, 5.3.3.8, 6.2.1.- | ACAA1 or HSD17B10 or HADHA or ACOX3 or ACOT7 or ACOT8 or DECR1 or ACOT2 or ECHS1 or SLC27A1 or HSD17B4 or BAAT or HADHB or HADH or SLC27A2 or SLC27A3 or AASDH or ACOX1 or ACSF2 or SLC27A4 or ACAA2 or ECI1 or ACSF3 or ACOT4 or ACOT1 or ECI2 or AMACR or DECR2 | -
MAR06434: 9-carboxy-alpha-tocotrienol oxidation | 9-carboxy-alpha-tocotrienol + ATP + CoA + 2 H2O + NAD+ -> 7-carboxy-alpha-tocotrienol + AMP + 2 H+ + NADH + PPi + propanoyl-CoA | mitochondria | - | - | -
MAR06435: 3-hydroxyacyl-CoA dehydrogenase (7-carboxy-alpha-tocotrienol) | 7-carboxy-alpha-tocotrienol + ATP + CoA + 2 H2O + O2 -> 5-carboxy-alpha-chromanol + acetyl-CoA + AMP + H+ + H2O2 + PPi | mitochondria | 1.1.1.35, 1.3.1.34, 1.3.3.6, 2.3.1.16, 3.1.2.2, 3.1.2.27, 4.2.1.17, 5.1.99.4, 5.3.3.8, 6.2.1.- | ACAA1 or HSD17B10 or HADHA or ACOX3 or ACOT7 or ACOT8 or DECR1 or ACOT2 or ECHS1 or SLC27A1 or HSD17B4 or BAAT or HADHB or HADH or SLC27A2 or SLC27A3 or AASDH or ACOX1 or ACSF2 or SLC27A4 or ACAA2 or ECI1 or ACSF3 or ACOT4 or ACOT1 or ECI2 or AMACR or DECR2 | -